SRR9275422.asm1 (Gibbons-Lab/2021_microbiome_course_data): Inorganic Ion Transport and Metabolism
Organism: an organism or community that the file does not name
48 reactions and 46 genes.
The model file names no subsystems; reactions are grouped by the subsystem or pathway that their identifiers have in BiGG, VMH, KEGG or MetaCyc, so a group may be only a fragment of its pathway.

- ATP [cytosol] + Copper [cytosol] + H2O [cytosol] => ADP [cytosol] + Copper [periplasm] + H+ [cytosol] + Phosphate [cytosol]. Copper (Cu+2) ABC transporter (periplasm) (EC 3.6.3.4), encoded by k141_10_65 or k141_4_27.
- ATP [cytosol] + Fe2+ [periplasm] + H2O [cytosol] => ADP [cytosol] + Fe2+ [cytosol] + H+ [cytosol] + Phosphate [cytosol]. Iron (II) transport via ABC system (periplasm), encoded by k141_16_53 or (k141_8_289 and k141_8_290).
- Fe2+ [periplasm] + H+ [periplasm] => Fe2+ [cytosol] + H+ [cytosol]. Iron (II) transport in via proton symport (periplasm), encoded by k141_13_98.
- ATP [cytosol] + Fe(III)dicitrate [periplasm] + H2O [cytosol] => ADP [cytosol] + 2 Citrate [cytosol] + Iron (Fe3+) [cytosol] + H+ [cytosol] + Phosphate [cytosol]. Iron transport from ferric-dicitrate via ABC system (periplasm), encoded by k141_16_31 or k141_23_18 or k141_23_71.
- ATP [cytosol] + Fe-enterobactin [periplasm] + H2O [cytosol] => ADP [cytosol] + Fe-enterobactin [cytosol] + H+ [cytosol] + Phosphate [cytosol]. Fe-enterobactin transport via ABC system (periplasm) (EC 3.6.3.34), no gene assigned.
- Flavin adenine dinucleotide reduced + 2 Fe-enterobactin => 2 Enterochelin + Flavin adenine dinucleotide oxidized + 2 Fe2+ + 2 H+ in the cytosol. Fe-enterobactin reduction (Fe(III)-unloading), no gene assigned.
- Enterochelin [periplasm] + H+ [periplasm] => Enterochelin [extracellular space] + H+ [cytosol]. Enterochelin transport (secretion periplasm), no gene assigned.
- 4 Fe2+ + 4 H+ + O2 => 4 Iron (Fe3+) + 2 H2O in the periplasm. Ferroxidase (EC 1.16.3.1), no gene assigned.
- ATP [cytosol] + Iron (Fe3+) [periplasm] + H2O [cytosol] => ADP [cytosol] + Iron (Fe3+) [cytosol] + H+ [cytosol] + Phosphate [cytosol]. Iron (III) transport via ABC system (periplasm to cytoplasm) (EC 3.6.3.30), encoded by k141_28_216 or (k141_16_281 and k141_28_216).
- Hydrogen sulfide + 2 O2 => 2 H+ + Sulfate in the cytosol. Hydrogen sulfide oxidation, spontaneous (no gene).
- ATP [cytosol] + H2O [cytosol] + Mercury charged 2 [cytosol] => ADP [cytosol] + H+ [cytosol] + Mercury charged 2 [periplasm] + Phosphate [cytosol]. Mercury (Hg+2) ABC transporter (periplasm), encoded by k141_10_65 or k141_4_27.
- ATP [cytosol] + H2O [cytosol] + Magnesium [periplasm] => ADP [cytosol] + H+ [cytosol] + Magnesium [cytosol] + Phosphate [cytosol]. Magnesium (Mg+2) ABC transporter (ubtake, periplasm) (EC 3.6.3.2), encoded by k141_22_12 or k141_28_146.
- 2 H+ [periplasm] + Sodium [cytosol] => 2 H+ [cytosol] + Sodium [periplasm]. Sodium proton antiporter (H:NA is 2) (periplasm), encoded by k141_16_77.
- H+ [periplasm] + Sodium [cytosol] => H+ [cytosol] + Sodium [periplasm]. Sodium transport out via proton antiport (cytoplasm to periplasm), encoded by k141_10_132 or k141_22_9.
- Ammonium [periplasm] <=> Ammonium [cytosol]. Ammonia reversible transport (periplasm), encoded by k141_10_133 (can also be spontaneous).
- O2 [periplasm] <=> O2 [cytosol]. O2 transport via diffusion (periplasm), spontaneous (no gene).
- ATP [cytosol] + H2O [cytosol] + Phosphate [periplasm] => ADP [cytosol] + H+ [cytosol] + 2 Phosphate [cytosol]. Phosphate transport via ABC system (uptake, periplasm) (EC 3.6.3.27), encoded by (k141_21_27 and k141_21_29) or (k141_21_27 and k141_21_28 and k141_21_29) or (k141_21_26 and k141_21_27 and k141_21_28 and k141_21_29).
- ATP [cytosol] + H2O [cytosol] + Salmochelin-S4-Fe-III [periplasm] => ADP [cytosol] + H+ [cytosol] + Phosphate [cytosol] + Salmochelin-S4-Fe-III [cytosol]. Salmochelin S4 Fe III transport via ABC system periplasm, no gene assigned.
- Flavin adenine dinucleotide reduced + 2 Salmochelin-S4-Fe-III => Flavin adenine dinucleotide oxidized + 2 Fe2+ + 4 H+ + 2 Salmochelin-S4 in the cytosol. Salmochelin S4 Fe III reduction Fe III unloading, no gene assigned.
- H+ [periplasm] + Salmochelin-S4 [periplasm] => H+ [cytosol] + Salmochelin-S4 [extracellular space]. Salmochelin S4 transport secretion periplasm, no gene assigned.
- Selenite [extracellular space] <=> Selenite [cytosol]. Selenite transport via diffusion, cytosol, no gene assigned.
- ATP [cytosol] + H2O [cytosol] + Selenate [periplasm] => ADP [cytosol] + H+ [cytosol] + Phosphate [cytosol] + Selenate [cytosol]. Selenatenate transport via ABC system (periplasm), encoded by k141_16_194 or k141_16_224 or k141_28_216 or (k141_28_216 and k141_7_14).
- Selenate [extracellular space] <=> Selenate [cytosol]. SELt, no gene assigned.
- 2 H+ [periplasm] + Selenate [periplasm] => 2 H+ [cytosol] + Selenate [cytosol]. Selenate transport via proton symport (periplasm), encoded by k141_16_224.
- ATP [cytosol] + H2O [cytosol] + Selenite [periplasm] => ADP [cytosol] + H+ [cytosol] + Phosphate [cytosol] + Selenite [cytosol]. Selenite ABC transporter (periplasm), encoded by k141_16_224.
- H+ [periplasm] + Selenite [periplasm] => H+ [cytosol] + Selenite [cytosol]. Selenite transport via proton symport (periplasm), encoded by k141_16_224.
- ATP [cytosol] + H2O [cytosol] + Sulfate [periplasm] => ADP [cytosol] + H+ [cytosol] + Phosphate [cytosol] + Sulfate [cytosol]. Sulfate transport via ABC system (periplasm) (EC 3.6.3.25), encoded by k141_16_167 or k141_16_212 or k141_16_224 or k141_16_64 or k141_22_52 or k141_8_185 or k141_9_11 or (k141_28_216 and k141_7_14).
- ATP [cytosol] + H2O [cytosol] + Thiosulfate [periplasm] => ADP [cytosol] + H+ [cytosol] + Phosphate [cytosol] + Thiosulfate [cytosol]. Thiosulfate transport via ABC system (periplasm) (EC 3.6.3.25), encoded by k141_16_212 or k141_16_224 or k141_16_64 or k141_8_185 or k141_9_11 or (k141_28_216 and k141_7_14).
- L-Arginine + Nicotinamide adenine dinucleotide phosphate - reduced + O2 => H2O + Nicotinamide adenine dinucleotide phosphate + N-(omega)-Hydroxyarginine in the cytosol. Nitric Oxide Synthase (intermediate forming), no gene assigned.
- Nicotinamide adenine dinucleotide phosphate - reduced + 2 N-(omega)-Hydroxyarginine + O2 <=> 2 L-Citrulline + 3 H+ + Nicotinamide adenine dinucleotide phosphate + 2 Nitric oxide in the cytosol. N-omega-Hydroxyarginine NADPH oxygen oxidoreductase, no gene assigned.
- ATP [cytosol] + Cadmium [cytosol] + H2O [cytosol] => ADP [cytosol] + Cadmium [periplasm] + H+ [cytosol] + Phosphate [cytosol]. Cadmium (Cd+2) ABC transporter (periplasm) (EC 3.6.3.3, 3.6.3.46), encoded by k141_10_65 or k141_4_27.
- Cadmium [periplasm] => Cadmium [cytosol]. Cadmium (+2) transport in via permease (no H+), no gene assigned.
- Cadmium [cytosol] + H+ [periplasm] => Cadmium [periplasm] + H+ [cytosol]. Cadmium (Cd+2) transport out via proton antiport (periplasm), encoded by k141_28_209.
- 2 Chloride [cytosol] + H+ [periplasm] => 2 Chloride [periplasm] + H+ [cytosol]. Chloride transport out via proton antiport (2:1) (periplasm), encoded by k141_10_76 or k141_22_27.
- Chloride [periplasm] => Chloride [cytosol]. Chloride ion transport in via diffusion (periplasm), encoded by k141_10_76.
- ATP [cytosol] + Co2+ [cytosol] + H2O [cytosol] => ADP [cytosol] + Co2+ [periplasm] + H+ [cytosol] + Phosphate [cytosol]. Cobalt (Co+2) ABC transporter (periplasm), encoded by k141_10_65 or k141_4_27 or (k141_10_226 and k141_23_77).
- ATP [cytosol] + Co2+ [periplasm] + H2O [cytosol] => ADP [cytosol] + Co2+ [cytosol] + H+ [cytosol] + Phosphate [cytosol]. Cobalt II transport via ABC system periplasm I, encoded by k141_16_67 or (k141_10_226 and k141_23_77).
- Co2+ [cytosol] + H+ [periplasm] => Co2+ [periplasm] + H+ [cytosol]. Cobalt (Co+2) transport out via proton antiport (periplasm), encoded by k141_28_209.
- H+ [periplasm] + Potassium [periplasm] => H+ [cytosol] + Potassium [cytosol]. Potassium transport in via proton symport (periplasm), encoded by k141_23_82 or k141_7_53.
- H+ [periplasm] + Potassium [cytosol] => H+ [cytosol] + Potassium [periplasm]. Potassium transport out via proton antiport (periplasm), encoded by k141_10_132.
- H+ [periplasm] + Manganese [cytosol] => H+ [cytosol] + Manganese [periplasm]. Manganese (Mn+2) transport out via proton antiport (periplasm), encoded by k141_28_209.
- ATP [cytosol] + H2O [cytosol] + Manganese [periplasm] => ADP [cytosol] + H+ [cytosol] + Manganese [cytosol] + Phosphate [cytosol]. Manganese Mn2 transport via ABC system periplasm (EC 3.6.3.35), encoded by k141_23_18 or k141_8_289 or (k141_8_289 and k141_8_290).
- ATP [cytosol] + H2O [cytosol] + Nickel [cytosol] => ADP [cytosol] + H+ [cytosol] + Nickel [periplasm] + Phosphate [cytosol]. Nickle (Ni+2) ABC transporter (periplasm) (EC 3.6.3.24), encoded by k141_10_65 or k141_16_197 or k141_4_27.
- ATP [cytosol] + H2O [cytosol] + Nickel [periplasm] => ADP [cytosol] + H+ [cytosol] + Nickel [cytosol] + Phosphate [cytosol]. Nickel transport via ABC system (uptake, periplasm) (EC 3.6.3.24), encoded by k141_16_67 or k141_28_146 or k141_28_155 or (k141_10_226 and k141_23_77) or (k141_16_197 and k141_16_200) or (k141_28_153 and k141_28_187) or (k141_16_200 and k141_28_153 and k141_8_202) or (k141_16_197 and k141_16_200 and k141_16_201 and k141_28_153).
- H+ [periplasm] + Nickel [cytosol] => H+ [cytosol] + Nickel [periplasm]. Nickle (Ni+2) transport out via proton antiport (periplasm), encoded by k141_28_209.
- ATP [cytosol] + H2O [cytosol] + Zinc [cytosol] => ADP [cytosol] + H+ [cytosol] + Phosphate [cytosol] + Zinc [periplasm]. Zinc (Zn+2) ABC transporter, efflux (periplasm) (EC 3.6.3.5), encoded by k141_10_65 or k141_4_27.
- ATP [cytosol] + H2O [cytosol] + Zinc [periplasm] => ADP [cytosol] + H+ [cytosol] + Phosphate [cytosol] + Zinc [cytosol]. Zinc (Zn+2) transport via ABC system (periplasm) (EC 3.6.3.5), encoded by k141_8_142 or k141_8_289.
- H+ [periplasm] + Zinc [cytosol] => H+ [cytosol] + Zinc [periplasm]. Zinc (Zn+2) transport out via proton antiport (periplasm), encoded by k141_28_209.